One subsystem of Phenylobacterium-zucineum (paromita98/RECONSTRUCTION-OF-GENOME-SCALE-METABOLIC-MODEL), a genome-scale metabolic model of Phenylobacterium zucineum: 3 reactions.

reaction | equation | compartment | EC | gene rule | PMID
GDP-mannose 4,6-hydro-lyase (GDP-4-dehydro-6-deoxy-D-mannose-forming) | GDP-mannose → H2O + GDP-4-dehydro-D-rhamnose | cytosol | 4.2.1.47 | - | -
GDP-6-deoxy-D-mannose:NAD+ 4-oxidoreductase | NAD + GDP-D-rhamnose ⇌ H+ + NADH + GDP-4-dehydro-D-rhamnose | cytosol | 1.1.1.281, 1.1.1.187 | - | -
GDP-6-deoxy-D-mannose:NADP+ 4-oxidoreductase | NADP + GDP-D-rhamnose ⇌ H+ + NADPH + GDP-4-dehydro-D-rhamnose | cytosol | 1.1.1.281, 1.1.1.187 | - | -

Subsystem: GDP-D-rhamnose biosynthesis